Aminopropylcadaverine Biosynthesis (SMP0469255)

Organism: Clostridium clostridioforme CM201
Category: Metabolite Pathway / Metabolic
Propagated by homology from SMP0002053

Summary:
Aminopropylcadaverine, a polyamine, is the final product of aminopropylcadaverine biosynthesis pathway. Polyamines are involved in protein synthesis, DNA and RNA related processes, as well as the facilitation of cell stress resistance and membrane integrity; therefore polyamines are essential for cell growth. In this pathway, L-lysine is produced by lysine biosynthesis, then lysine decarboxylase will convert L-lysine into cadaverine. In the final step, spermidine synthase will catalyze cadaverine and decarboxy-SAM to aminopropylcadaverine as well as 5'-Methylthioadenosine.